KBase model GCF_000014205.1: Histidine metabolism
Organism: Streptococcus sanguinis SK36
15 reactions and 16 genes.
The model file names no subsystems; reactions are grouped by the subsystem or pathway that their identifiers have in BiGG, VMH, KEGG or MetaCyc, so a group may be only a fragment of its pathway.

- 2-Oxoglutarate + L-histidinol-phosphate <-> L-Glutamate + imidazole acetol-phosphate in the cytosol. 5-Amino-2-oxopentanoate:2-oxoglutarate aminotransferase (EC 2.6.1.9), encoded by SSA_1449. KEGG R03243.
- L-Glutamate + Formamide -> H2O + N-Formimino-L-glutamate in the cytosol. N-Formimino-L-glutamate formiminohydrolase (EC 3.5.3.8), encoded by SSA_0428. KEGG R02285.
- L-Glutamate + 5-Formiminotetrahydrofolate <-> Tetrahydrofolate + N-Formimino-L-glutamate in the cytosol. 5-Formiminotetrahydrofolate:L-glutamate N-formiminotransferase (EC 2.1.2.5), encoded by SSA_0434. KEGG R02287.
- ATP + PRPP -> PPi + H+ + Phosphoribosyl-ATP in the cytosol. 1-(5-phospho-D-ribosyl)-ATP:diphosphate phospho-alpha-D-ribosyl-transferase (EC 2.4.2.17), encoded by SSA_1447 or SSA_1448. KEGG R01071.
- H2O + Phosphoribosyl-ATP -> PPi + 2 H+ + Phosphoribosyl-AMP in the cytosol. Phosphoribosyl-ATP pyrophosphohydrolase (EC 3.6.1.31), encoded by SSA_1441 and SSA_1440. KEGG R04035.
- H2O + Phosphoribosyl-AMP <-> phosphoribosylformiminoaicar-phosphate in the cytosol. 1-(5-phospho-D-ribosyl)-AMP 1,6-hydrolase (EC 3.5.4.19), encoded by SSA_1441 and SSA_1440. KEGG R04037.
- H+ + phosphoribosylformiminoaicar-phosphate <-> phosphoribulosylformimino-AICAR-phosphate in the cytosol. N-(5'-Phospho-D-ribosylformimino)-5-amino-1- (5''-phospho-D-ribosyl)-4-imidazolecarboxamide ketol-isomerase (EC 5.3.1.16), encoded by SSA_1443. KEGG R04640.
- L-Glutamine + phosphoribulosylformimino-AICAR-phosphate -> L-Glutamate + 2 H+ + D-erythro-imidazol-glycerol-phosphate + AICAR in the cytosol. Imidazole-glycerol-3-phosphate synthase (EC 2.4.2.-, 4.1.3.-, 4.3.2.10), encoded by SSA_1444 and SSA_1442. KEGG R04558.
- D-erythro-imidazol-glycerol-phosphate -> H2O + imidazole acetol-phosphate in the cytosol. D-erythro-1-(Imidazol-4-yl)glycerol 3-phosphate hydro-lyase (EC 4.2.1.19), encoded by SSA_1445. KEGG R03457.
- H2O + L-histidinol-phosphate -> Phosphate + L-Histidinol in the cytosol. L-Histidinol-phosphate phosphohydrolase (EC 3.1.3.15), encoded by SSA_1439. KEGG R03013.
- NAD + L-Histidinol <-> NADH + H+ + L-Histidinal in the cytosol. L-Histidinol:NAD+ oxidoreductase (EC 1.1.1.23), encoded by SSA_1446. KEGG R03012.
- H2O + NAD + L-Histidinal -> NADH + 2 H+ + L-Histidine in the cytosol. L-Histidinal:NAD+ oxidoreductase (EC 1.1.1.23), encoded by SSA_1446. KEGG R01163.
- L-Histidine -> NH3 + Urocanate in the cytosol. L-histidine ammonia-lyase (urocanate-forming) (EC 4.3.1.3), encoded by SSA_0429. KEGG R01168.
- H+ + 4-Imidazolone-5-propanoate <-> H2O + Urocanate in the cytosol. 4,5-Dihydro-4-oxo-5-imidazolepropanoate hydro-lyase (EC 4.2.1.49), encoded by SSA_0435. KEGG R02914.
- H2O + H+ + 4-Imidazolone-5-propanoate -> N-Formimino-L-glutamate in the cytosol. 4-imidazolone-5-propanoate amidohydrolase (EC 3.5.2.7), encoded by SSA_0436. KEGG R02288.

Genes: SSA_1449, SSA_0429, SSA_1447, SSA_1448, SSA_1439, SSA_1446, SSA_1441, SSA_1440, SSA_1443, SSA_0436, SSA_1444, SSA_1442, SSA_0428, SSA_0435, SSA_1445, SSA_0434